One subsystem of Staphylococcus_aureus_subsp._aureus_JH9_SEED_model (yw595/SEED), a genome-scale metabolic model of Staphylococcus aureus subsp. aureus JH9: 4 reactions and 3 genes.

reaction | equation | compartment | EC | gene rule | PMID
L-Tyrosine:2-oxoglutarate aminotransferase | 2-Oxoglutarate + L-Tyrosine <-> L-Glutamate + p-hydroxyphenylpyruvate | cytosol | 2.6.1.1, 2.6.1.9 | peg.1841 and peg.2553 | -
L-Phenylalanine:2-oxoglutarate aminotransferase | 2-Oxoglutarate + L-Phenylalanine <-> L-Glutamate + Phenylpyruvate | cytosol | 2.6.1.1, 2.6.1.9 | peg.1841 and peg.2553 | -
L-Aspartate:2-oxoglutarate aminotransferase | Oxaloacetate + Pretyrosine <-> L-Aspartate + Prephenate | cytosol | 2.6.1.57 | peg.2553 | -
Prephenate:NADP+ oxidoreductase(decarboxylating) | NADP + Prephenate -> NADPH + CO2 + p-hydroxyphenylpyruvate | cytosol | 1.3.1.13 | peg.441 | -

Subsystem: Phenylalanine and Tyrosine Branches from Chorismate